ReBMGly (HelgeMonsson/MasterThesis): Transport, Inner Membrane (part 2 of 3)
Organism: Escherichia coli str. K-12 substr. MG1655
366 reactions and 299 genes.
The model file names no subsystems; reactions are grouped by the subsystem or pathway that their identifiers have in BiGG, VMH, KEGG or MetaCyc, so a group may be only a fragment of its pathway.

130. D-fructuronate transport via proton symport, reversible (periplasm)
   D-Fructuronate [periplasm] + H+ [periplasm] <=> D-Fructuronate [cytosol] + H+ [cytosol]
   Genes: gntP [b4321]

131. Fructose transport via PEP:Pyr PTS (f6p generating) (periplasm)
   D-Fructose [periplasm] + Phosphoenolpyruvate [cytosol] => D-Fructose 6-phosphate [cytosol] + Pyruvate [cytosol]
   Genes: manY [b1818] and manX [b1817] and ptsI [b2416] and manZ [b1819] and ptsH [b2415]

132. D-fructose transport via PEP:Pyr PTS (periplasm)
   D-Fructose [periplasm] + Phosphoenolpyruvate [cytosol] => D-Fructose 1-phosphate [cytosol] + Pyruvate [cytosol]
   Genes: ptsH [b2415] and fruA [b2167] and fruB [b2169] and ptsI [b2416]

133. L-fucose transport via proton symport (periplasm)
   L-Fucose [periplasm] + H+ [periplasm] <=> L-Fucose [cytosol] + H+ [cytosol]
   Genes: fucP [b2801]

134. Fumarate transport via proton symport (2 H) (periplasm)
   Fumarate [periplasm] + 2 H+ [periplasm] => Fumarate [cytosol] + 2 H+ [cytosol]
   Genes: dctA [b3528]

135. Fumarate transport via proton symport (3 H) (periplasm)
   Fumarate [periplasm] + 3 H+ [periplasm] => Fumarate [cytosol] + 3 H+ [cytosol]
   Genes: dcuA [b4138] or dcuB [b4123] or dcuC [b0621]

136. F- efflux transport
   Fluoride [cytosol] => Fluoride [periplasm]
   Genes: crcB [b0624]

137. Sn-glycerol-3-phosphocholine transport via ABC system (periplasm)
   ATP [cytosol] + Sn-Glycero-3-phosphocholine [periplasm] + H2O [cytosol] => ADP [cytosol] + Sn-Glycero-3-phosphocholine [cytosol] + H+ [cytosol] + Phosphate [cytosol]
   Genes: ugpC [b3450] and ugpE [b3451] and ugpB [b3453] and ugpA [b3452]

138. Sn-glycerol-3-phosphoethanolamine transport via ABC system (periplasm)
   ATP [cytosol] + Sn-Glycero-3-phosphoethanolamine [periplasm] + H2O [cytosol] => ADP [cytosol] + Sn-Glycero-3-phosphoethanolamine [cytosol] + H+ [cytosol] + Phosphate [cytosol]
   Genes: ugpC [b3450] and ugpE [b3451] and ugpB [b3453] and ugpA [b3452]

139. Sn-glycerol-3-phosphoglycerol transport via ABC system (periplasm)
   ATP [cytosol] + Glycerophosphoglycerol [periplasm] + H2O [cytosol] => ADP [cytosol] + Glycerophosphoglycerol [cytosol] + H+ [cytosol] + Phosphate [cytosol]
   Genes: ugpC [b3450] and ugpE [b3451] and ugpB [b3453] and ugpA [b3452]

140. Sn-glycerol-3-phosphoethanolamine transport via ABC system (periplasm)
   ATP [cytosol] + Sn-Glycero-3-phospho-1-inositol [periplasm] + H2O [cytosol] => ADP [cytosol] + Sn-Glycero-3-phospho-1-inositol [cytosol] + H+ [cytosol] + Phosphate [cytosol]
   Genes: ugpC [b3450] and ugpE [b3451] and ugpB [b3453] and ugpA [b3452]

141. Sn-glycerol-3-phosphoserine transport via ABC system (periplasm)
   ATP [cytosol] + Glycerophosphoserine [periplasm] + H2O [cytosol] => ADP [cytosol] + Glycerophosphoserine [cytosol] + H+ [cytosol] + Phosphate [cytosol]
   Genes: ugpC [b3450] and ugpE [b3451] and ugpB [b3453] and ugpA [b3452]

142. Glucose-6-phosphate transport via phosphate antiport (periplasm)
   D-Glucose 6-phosphate [periplasm] + 2 Phosphate [cytosol] => D-Glucose 6-phosphate [cytosol] + 2 Phosphate [periplasm]
   Genes: uhpT [b3666]

143. L-galactonate transport via proton symport (periplasm)
   L-Galactonate [periplasm] + H+ [periplasm] => L-Galactonate [cytosol] + H+ [cytosol]
   Genes: lgoT [b4356]

144. D-galactonate transport via proton symport (periplasm)
   D-Galactonate [periplasm] + H+ [periplasm] => D-Galactonate [cytosol] + H+ [cytosol]
   Genes: dgoT [b3691]

145. D-galactarte transport via proton symport, reversible (periplasm)
   D-Galactarate [periplasm] + H+ [periplasm] <=> D-Galactarate [cytosol] + H+ [cytosol]
   Genes: gudP [b2789] or garP [b3127]

146. Galactitol transport via PEP:Pyr PTS (periplasm)
   Galactitol [periplasm] + Phosphoenolpyruvate [cytosol] => Galactitol 1-phosphate [cytosol] + Pyruvate [cytosol]
   Genes: gatC [b2092] and ptsH [b2415] and gatA [b2094] and gatB [b2093] and ptsI [b2416]

147. D-galacturonate transport via proton symport, reversible (periplasm)
   D-Galacturonate [periplasm] + H+ [periplasm] <=> D-Galacturonate [cytosol] + H+ [cytosol]
   Genes: exuT [b3093]

148. D-galactose transport via ABC system (periplasm), EC 3.6.3.17
   ATP [cytosol] + D-Galactose [periplasm] + H2O [cytosol] => ADP [cytosol] + D-Galactose [cytosol] + H+ [cytosol] + Phosphate [cytosol]
   Genes: (mglC [b2148] and mglA [b2149] and mglB [b2150]) or (ytfQ [b4227] and ytfT [b4230] and ytfR [b4485] and yjfF [b4231])

149. D-galactose transport in via proton symport (periplasm)
   D-Galactose [periplasm] + H+ [periplasm] => D-Galactose [cytosol] + H+ [cytosol]
   Genes: galP [b2943]

150. D-Glucosamine 6-phosphate transport via phosphate antiport (periplasm)
   D-Glucosamine 6-phosphate [periplasm] + 2 Phosphate [cytosol] => D-Glucosamine 6-phosphate [cytosol] + 2 Phosphate [periplasm]
   Genes: uhpT [b3666]

151. D-glucosamine transport via PEP:Pyr PTS (periplasm)
   D-Glucosamine [periplasm] + Phosphoenolpyruvate [cytosol] => D-Glucosamine 6-phosphate [cytosol] + Pyruvate [cytosol]
   Genes: ptsH [b2415] and ptsI [b2416] and manZ [b1819] and manX [b1817] and manY [b1818]

152. D-gluconate transport via proton symport, reversible (periplasm)
   D-Gluconate [periplasm] + H+ [periplasm] <=> D-Gluconate [cytosol] + H+ [cytosol]
   Genes: gntP [b4321] or gntU [b4476] or gntT [b3415] or idnT [b4265]

153. D-glucarate transport via proton symport, reversible (periplasm)
   D-Glucarate [periplasm] + H+ [periplasm] <=> D-Glucarate [cytosol] + H+ [cytosol]
   Genes: garP [b3127] or gudP [b2789]

154. D-glucuronate transport via proton symport, reversible (periplasm)
   D-Glucuronate [periplasm] + H+ [periplasm] <=> D-Glucuronate [cytosol] + H+ [cytosol]
   Genes: kdgT [b3909] or exuT [b3093]

155. D-glucose transport via ABC system (periplasm), EC 3.6.3.17
   ATP [cytosol] + D-Glucose [periplasm] + H2O [cytosol] => ADP [cytosol] + D-Glucose [cytosol] + H+ [cytosol] + Phosphate [cytosol]
   Genes: mglA [b2149] and mglC [b2148] and mglB [b2150]

156. D-glucose transport via PEP:Pyr PTS (periplasm)
   D-Glucose [periplasm] + Phosphoenolpyruvate [cytosol] => D-Glucose 6-phosphate [cytosol] + Pyruvate [cytosol]
   Genes: (malX [b1621] and ptsH [b2415] and crr [b2417] and ptsI [b2416]) or (ptsG [b1101] and ptsI [b2416] and ptsH [b2415] and crr [b2417]) or (manZ [b1819] and ptsH [b2415] and manY [b1818] and manX [b1817] and ptsI [b2416])

157. D-glucose transport in via proton symport (periplasm)
   D-Glucose [periplasm] + H+ [periplasm] => D-Glucose [cytosol] + H+ [cytosol]
   Genes: galP [b2943]

158. L-glutamine transport via ABC system (periplasm), EC 3.6.3.21
   ATP [cytosol] + L-Glutamine [periplasm] + H2O [cytosol] => ADP [cytosol] + L-Glutamine [cytosol] + H+ [cytosol] + Phosphate [cytosol]
   Genes: glnH [b0811] and glnQ [b0809] and glnP [b0810]

159. L-glutamate transport via ABC system (periplasm), EC 3.6.3.21
   ATP [cytosol] + L-Glutamate [periplasm] + H2O [cytosol] => ADP [cytosol] + L-Glutamate [cytosol] + H+ [cytosol] + Phosphate [cytosol]
   Genes: gltK [b0653] and gltI [b0655] and gltJ [b0654] and gltL [b0652]

160. 4-aminobutyrate/glutamate antiport (periplasm)
   4-Aminobutanoate [cytosol] + L-Glutamate [periplasm] <=> 4-Aminobutanoate [periplasm] + L-Glutamate [cytosol]
   Genes: gadC [b1492]

161. 4-aminobutyrate transport in via proton symport (periplasm)
   4-Aminobutanoate [periplasm] + H+ [periplasm] => 4-Aminobutanoate [cytosol] + H+ [cytosol]
   Genes: gabP [b2663]

162. L-glutamate transport via proton symport, reversible (periplasm)
   L-Glutamate [periplasm] + H+ [periplasm] <=> L-Glutamate [cytosol] + H+ [cytosol]
   Genes: gltP [b4077]

163. Na+/glutamate symport (periplasm)
   L-Glutamate [periplasm] + Sodium [periplasm] => L-Glutamate [cytosol] + Sodium [cytosol]
   Genes: gltS [b3653]

164. Glyceraldehyde facilitated diffusion (periplasm)
   D-Glyceraldehyde [periplasm] <=> D-Glyceraldehyde [cytosol]
   Genes: glpF [b3927]

165. Sn-Glycerol 2-phosphate transport via ABC system (periplasm)
   ATP [cytosol] + Glycerol 2-phosphate [periplasm] + H2O [cytosol] => ADP [cytosol] + Glycerol 2-phosphate [cytosol] + H+ [cytosol] + Phosphate [cytosol]
   Genes: ugpC [b3450] and ugpB [b3453] and ugpE [b3451] and ugpA [b3452]

166. Sn-Glycerol 3-phosphate transport via ABC system (periplasm), EC 3.6.3.20
   ATP [cytosol] + Glycerol 3-phosphate [periplasm] + H2O [cytosol] => ADP [cytosol] + Glycerol 3-phosphate [cytosol] + H+ [cytosol] + Phosphate [cytosol]
   Genes: ugpA [b3452] and ugpE [b3451] and ugpB [b3453] and ugpC [b3450]

167. Glycerol-3-phosphate : phosphate antiporter (periplasm)
   Glycerol 3-phosphate [periplasm] + Phosphate [cytosol] => Glycerol 3-phosphate [cytosol] + Phosphate [periplasm]
   Genes: glpT [b2240]

168. D-glycerate transport via proton symport, reversible (periplasm)
   (R)-Glycerate [periplasm] + H+ [periplasm] <=> (R)-Glycerate [cytosol] + H+ [cytosol]
   Genes: garP [b3127] or gudP [b2789]

169. Glycolate transport via proton symport, reversible (periplasm)
   Glycolate [periplasm] + H+ [periplasm] <=> Glycolate [cytosol] + H+ [cytosol]
   Genes: lldP [b3603] or glcA [b2975]

170. Glycolate transport via sodium symport (periplasm)
   Glycolate [periplasm] + Sodium [periplasm] => Glycolate [cytosol] + Sodium [cytosol]
   Genes: actP [b4067]

171. Glycerol transport via channel (periplasm)
   Glycerol [cytosol] <=> Glycerol [periplasm]
   Genes: glpF [b3927] (can also be spontaneous)

172. Guanine transport in via proton symport (periplasm)
   Guanine [periplasm] + H+ [periplasm] => Guanine [cytosol] + H+ [cytosol]
   Genes: xanP [b3654]

173. Guanine transport via diffusion (periplasm)
   Guanine [periplasm] <=> Guanine [cytosol]
   Genes: ghxQ [b4464] or ghxP [b4064]

174. H2O transport via diffusion (periplasm)
   H2O [periplasm] <=> H2O [cytosol]
   Genes: aqpZ [b0875] (can also be spontaneous)

175. H2s transport (periplasm)
   Hydrogen sulfide [cytosol] => Hydrogen sulfide [periplasm]
   Genes: none (spontaneous)

176. Hydrogen transport diffusion (periplasm)
   Hydrogen [periplasm] <=> Hydrogen [cytosol]
   Genes: none (spontaneous)

177. 3-hydroxycinnamic acid transport via proton symport, reversible (periplasm)
   3-hydroxycinnamic acid [periplasm] + H+ [periplasm] <=> 3-hydroxycinnamic acid [cytosol] + H+ [cytosol]
   Genes: mhpT [b0353]

178. Hexanoate transport via proton symport, reversible (periplasm)
   H+ [periplasm] + Hexanoate (n-C6:0) [periplasm] <=> H+ [cytosol] + Hexanoate (n-C6:0) [cytosol]
   Genes: atoE [b2223]

179. L-histidine transport via ABC system (periplasm), EC 3.6.3.21
   ATP [cytosol] + H2O [cytosol] + L-Histidine [periplasm] => ADP [cytosol] + H+ [cytosol] + L-Histidine [cytosol] + Phosphate [cytosol]
   Genes: hisM [b2307] and hisP [b2306] and hisQ [b2308] and hisJ [b2309]

180. L-histidine reversible transport via proton symport (periplasm)
   H+ [periplasm] + L-Histidine [periplasm] <=> H+ [cytosol] + L-Histidine [cytosol]
   Genes: aroP [b0112]

181. L-homoserineserine efflux via proton symport
   H+ [periplasm] + L-Homoserine [cytosol] => H+ [cytosol] + L-Homoserine [periplasm]
   Genes: rhtA [b0813] or rhtB [b3824]

182. 3-(3-hydroxyphenyl)propionate transport via proton symport, reversible (periplasm)
   3-(3-hydroxy-phenyl)propionate [periplasm] + H+ [periplasm] <=> 3-(3-hydroxy-phenyl)propionate [cytosol] + H+ [cytosol]
   Genes: mhpT [b0353]

183. Hypoxanthine transport (periplasm)
   Hypoxanthine [periplasm] <=> Hypoxanthine [cytosol]
   Genes: ghxP [b4064] or ghxQ [b4464]

184. L-idonate transport via proton symport, reversible (periplasm), EC 3.6.3
   H+ [periplasm] + L-Idonate [periplasm] <=> H+ [cytosol] + L-Idonate [cytosol]
   Genes: idnT [b4265]

185. Na+/myo-inositol symporter (periplasm)
   Myo-Inositol [periplasm] + Sodium [periplasm] => Myo-Inositol [cytosol] + Sodium [cytosol]
   Genes: yidK [b3679]

186. Isethionate transport via ABC system (periplasm)
   ATP [cytosol] + H2O [cytosol] + Isethionic acid [periplasm] => ADP [cytosol] + H+ [cytosol] + Isethionic acid [cytosol] + Phosphate [cytosol]
   Genes: (tauA [b0365] and tauB [b0366] and tauC [b0367]) or (ssuB [b0933] and ssuC [b0934] and ssuA [b0936])

187. KDO(2)-lipid IV A transport via ABC system (periplasm)
   ATP [cytosol] + H2O [cytosol] + KDO(2)-lipid IV(A) [cytosol] => ADP [cytosol] + H+ [cytosol] + KDO(2)-lipid IV(A) [periplasm] + Phosphate [cytosol]
   Genes: msbA [b0914]

188. L-alanyl-D-glutamate transport in via proton symport (periplasm)
   L-alanine-D-glutamate [periplasm] + H+ [periplasm] => L-alanine-D-glutamate [cytosol] + H+ [cytosol]
   Genes: dtpD [b0709] or dtpA [b1634] or dtpB [b3496] or dtpC [b4130]

189. L-alanyl-L-glutamate transport in via proton symport (periplasm)
   L-alanine-L-glutamate [periplasm] + H+ [periplasm] => L-alanine-L-glutamate [cytosol] + H+ [cytosol]
   Genes: dtpA [b1634] or dtpB [b3496] or dtpC [b4130] or dtpD [b0709]

190. Lipoate transport via proton symport (periplasm)
   H+ [periplasm] + Lipoate [periplasm] => H+ [cytosol] + Lipoate [cytosol]

191. L-Lyxose transport via proton symport (periplasm)
   H+ [periplasm] + L-Lyxose [periplasm] => H+ [cytosol] + L-Lyxose [cytosol]
   Genes: rhaT [b3907]

192. L-lactate reversible transport via proton symport (periplasm)
   H+ [periplasm] + L-Lactate [periplasm] <=> H+ [cytosol] + L-Lactate [cytosol]
   Genes: lldP [b3603] or glcA [b2975]

193. D-Malate transport via proton symport (2 H) (periplasm)
   2 H+ [periplasm] + D-Malate [periplasm] => 2 H+ [cytosol] + D-Malate [cytosol]
   Genes: dctA [b3528]

194. Maltohexaose transport via ABC system (periplasm)
   ATP [cytosol] + H2O [cytosol] + Maltohexaose [periplasm] => ADP [cytosol] + H+ [cytosol] + Maltohexaose [cytosol] + Phosphate [cytosol]
   Genes: malE [b4034] and malG [b4032] and malF [b4033] and malK [b4035]

195. Maltopentaose transport via ABC system (periplasm)
   ATP [cytosol] + H2O [cytosol] + Maltopentaose [periplasm] => ADP [cytosol] + H+ [cytosol] + Maltopentaose [cytosol] + Phosphate [cytosol]
   Genes: malK [b4035] and malG [b4032] and malF [b4033] and malE [b4034]

196. Maltotriose transport via ABC system (periplasm), EC 3.6.3
   ATP [cytosol] + H2O [cytosol] + Maltotriose [periplasm] => ADP [cytosol] + H+ [cytosol] + Maltotriose [cytosol] + Phosphate [cytosol]
   Genes: malE [b4034] and malK [b4035] and malF [b4033] and malG [b4032]

197. Maltotetraose transport via ABC system (periplasm), EC 3.6.3
   ATP [cytosol] + H2O [cytosol] + Maltotetraose [periplasm] => ADP [cytosol] + H+ [cytosol] + Maltotetraose [cytosol] + Phosphate [cytosol]
   Genes: malF [b4033] and malG [b4032] and malE [b4034] and malK [b4035]

198. Maltose transport via ABC system (periplasm), EC 3.6.3.19
   ATP [cytosol] + H2O [cytosol] + Maltose [periplasm] => ADP [cytosol] + H+ [cytosol] + Maltose [cytosol] + Phosphate [cytosol]
   Genes: malF [b4033] and malK [b4035] and malG [b4032] and malE [b4034]

199. Maltose transport via PEP:Pyr PTS (periplasm)
   Maltose [periplasm] + Phosphoenolpyruvate [cytosol] => Maltose 6'-phosphate [cytosol] + Pyruvate [cytosol]
   Genes: malX [b1621] and crr [b2417] and ptsH [b2415] and ptsI [b2416]

200. Mannose-6-phosphate transport via phosphate antiport (periplasm)
   D-Mannose 6-phosphate [periplasm] + 2 Phosphate [cytosol] => D-Mannose 6-phosphate [cytosol] + 2 Phosphate [periplasm]
   Genes: uhpT [b3666]

201. 2-O-alpha-mannosyl-D-glycerate transport via PEP:Pyr PTS (periplasm)
   2(alpha-D-Mannosyl)-D-glycerate [periplasm] + Phosphoenolpyruvate [cytosol] => 2(alpha-D-Mannosyl-6-phosphate)-D-glycerate [cytosol] + Pyruvate [cytosol]
   Genes: ptsH [b2415] and mngA [b0731] and ptsI [b2416]

202. D-mannose transport via PEP:Pyr PTS (periplasm)
   D-Mannose [periplasm] + Phosphoenolpyruvate [cytosol] => D-Mannose 6-phosphate [cytosol] + Pyruvate [cytosol]
   Genes: manZ [b1819] and manY [b1818] and manX [b1817] and ptsI [b2416] and ptsH [b2415]

203. Methanol reversible transport via diffusion (periplasm)
   Methanol [periplasm] <=> Methanol [cytosol]
   Genes: none (spontaneous)

204. Methylpshophonic acid abc transporter
   ATP [cytosol] + H2O [cytosol] + Methylphosphonic acid [periplasm] => ADP [cytosol] + H+ [cytosol] + Methylphosphonic acid [cytosol] + Phosphate [cytosol]
   Genes: phnE1 [b4104] and phnD [b4105] and phnC [b4106]

205. D-methionine transport via ABC system (periplasm)
   ATP [cytosol] + H2O [cytosol] + D-Methionine [periplasm] => ADP [cytosol] + H+ [cytosol] + D-Methionine [cytosol] + Phosphate [cytosol]
   Genes: metI [b0198] and metN [b0199] and metQ [b0197]

206. 1-O-methyl-Beta-D-glucuronate transport via proton symport (periplasm)
   H+ [periplasm] + 1-O-methyl-Beta-D-glucuronate [periplasm] => H+ [cytosol] + 1-O-methyl-Beta-D-glucuronate [cytosol]
   Genes: uidB [b1616]

207. L-methionine S-oxide transport via ABC system (periplasm)
   ATP [cytosol] + H2O [cytosol] + L-Methionine Sulfoxide [periplasm] => ADP [cytosol] + H+ [cytosol] + L-Methionine Sulfoxide [cytosol] + Phosphate [cytosol]

208. L-methionine R-oxide transport via ABC system (periplasm)
   ATP [cytosol] + H2O [cytosol] + L-methionine-R-sulfoxide [periplasm] => ADP [cytosol] + H+ [cytosol] + L-methionine-R-sulfoxide [cytosol] + Phosphate [cytosol]

209. S-methylmethionine permease (periplasm)
   H+ [periplasm] + S-Methyl-L-methionine [periplasm] => H+ [cytosol] + S-Methyl-L-methionine [cytosol]
   Genes: mmuP [b0260]

210. Mannitol transport via PEP:Pyr PTS (periplasm)
   D-Mannitol [periplasm] + Phosphoenolpyruvate [cytosol] => D-Mannitol 1-phosphate [cytosol] + Pyruvate [cytosol]
   Genes: (ptsH [b2415] and mtlA [b3599] and ptsI [b2416]) or (ptsH [b2415] and cmtB [b2934] and cmtA [b2933] and ptsI [b2416]) or (ptsH [b2415] and srlB [b2704] and srlA [b2702] and srlE [b2703] and ptsI [b2416])

211. Methanesulfonate transport via ABC system (periplasm)
   ATP [cytosol] + H2O [cytosol] + Methanesulfonate [periplasm] => ADP [cytosol] + H+ [cytosol] + Methanesulfonate [cytosol] + Phosphate [cytosol]
   Genes: ssuB [b0933] and ssuA [b0936] and ssuC [b0934]

212. Nicotinic acid uptake (periplasm)
   Nicotinate [periplasm] => Nicotinate [cytosol]

213. NMN permease (periplasm)
   NMN [periplasm] => NMN [cytosol]
   Genes: pnuC [b0751]

214. NMN transport via NMN glycohydrolase (periplasm), EC 3.2.2.14
   H2O [cytosol] + NMN [periplasm] => H+ [cytosol] + Nicotinamide [cytosol] + Alpha-D-Ribose 5-phosphate [cytosol]

215. Orotate transport via proton symport (2 H) (periplasm)
   2 H+ [periplasm] + Orotate [periplasm] => 2 H+ [cytosol] + Orotate [cytosol]
   Genes: dctA [b3528]

216. Phosphatidate transport via ABC system (n-C12:0, periplasm)
   ATP [cytosol] + H2O [cytosol] + 1,2-didodecanoyl-sn-glycerol 3-phosphate [cytosol] => ADP [cytosol] + H+ [cytosol] + 1,2-didodecanoyl-sn-glycerol 3-phosphate [periplasm] + Phosphate [cytosol]
   Genes: msbA [b0914]

217. Phosphatidate transport via ABC system (n-C14:0, periplasm)
   ATP [cytosol] + H2O [cytosol] + 1,2-ditetradecanoyl-sn-glycerol 3-phosphate [cytosol] => ADP [cytosol] + H+ [cytosol] + 1,2-ditetradecanoyl-sn-glycerol 3-phosphate [periplasm] + Phosphate [cytosol]
   Genes: msbA [b0914]

218. Phosphatidate transport via ABC system (n-C14:1, periplasm)
   ATP [cytosol] + H2O [cytosol] + 1,2-ditetradec-7-enoyl-sn-glycerol 3-phosphate [cytosol] => ADP [cytosol] + H+ [cytosol] + 1,2-ditetradec-7-enoyl-sn-glycerol 3-phosphate [periplasm] + Phosphate [cytosol]
   Genes: msbA [b0914]

219. Phosphatidate transport via ABC system (n-C16:0, periplasm)
   ATP [cytosol] + H2O [cytosol] + 1,2-dihexadecanoyl-sn-glycerol 3-phosphate [cytosol] => ADP [cytosol] + H+ [cytosol] + 1,2-dihexadecanoyl-sn-glycerol 3-phosphate [periplasm] + Phosphate [cytosol]
   Genes: msbA [b0914]

220. Phosphatidate transport via ABC system (n-C16:1, periplasm)
   ATP [cytosol] + H2O [cytosol] + 1,2-dihexadec-9-enoyl-sn-glycerol 3-phosphate [cytosol] => ADP [cytosol] + H+ [cytosol] + 1,2-dihexadec-9-enoyl-sn-glycerol 3-phosphate [periplasm] + Phosphate [cytosol]
   Genes: msbA [b0914]

221. Phosphatidate transport via ABC system (n-C18:0, periplasm)
   ATP [cytosol] + H2O [cytosol] + 1,2-dioctadecanoyl-sn-glycerol 3-phosphate [cytosol] => ADP [cytosol] + H+ [cytosol] + 1,2-dioctadecanoyl-sn-glycerol 3-phosphate [periplasm] + Phosphate [cytosol]
   Genes: msbA [b0914]

222. Phosphatidate transport via ABC system (n-C18:1, periplasm)
   ATP [cytosol] + H2O [cytosol] + 1,2-dioctadec-11-enoyl-sn-glycerol 3-phosphate [cytosol] => ADP [cytosol] + H+ [cytosol] + 1,2-dioctadec-11-enoyl-sn-glycerol 3-phosphate [periplasm] + Phosphate [cytosol]
   Genes: msbA [b0914]

223. Phenylacetaldehyde reversible transport via proton symport (periplasm)
   H+ [periplasm] + Phenylacetaldehyde [periplasm] <=> H+ [cytosol] + Phenylacetaldehyde [cytosol]

224. Phosphatidylethanolamine transport via ABC system (n-C12:0, periplasm)
   ATP [cytosol] + H2O [cytosol] + Phosphatidylethanolamine (didodecanoyl, n-C12:0) [cytosol] => ADP [cytosol] + H+ [cytosol] + Phosphatidylethanolamine (didodecanoyl, n-C12:0) [periplasm] + Phosphate [cytosol]
   Genes: msbA [b0914]

225. Phosphatidylethanolamine transport via ABC system (n-C14:0, periplasm)
   ATP [cytosol] + H2O [cytosol] + Phosphatidylethanolamine (ditetradecanoyl, n-C14:0) [cytosol] => ADP [cytosol] + H+ [cytosol] + Phosphatidylethanolamine (ditetradecanoyl, n-C14:0) [periplasm] + Phosphate [cytosol]
   Genes: msbA [b0914]

226. Phosphatidylethanolamine transport via ABC system (n-C14:1, periplasm)
   ATP [cytosol] + H2O [cytosol] + Phosphatidylethanolamine (ditetradec-7-enoyl, n-C14:1) [cytosol] => ADP [cytosol] + H+ [cytosol] + Phosphatidylethanolamine (ditetradec-7-enoyl, n-C14:1) [periplasm] + Phosphate [cytosol]
   Genes: msbA [b0914]

227. Phosphatidylethanolamine transport via ABC system (n-C16:0, periplasm)
   ATP [cytosol] + H2O [cytosol] + Phosphatidylethanolamine (dihexadecanoyl, n-C16:0) [cytosol] => ADP [cytosol] + H+ [cytosol] + Phosphatidylethanolamine (dihexadecanoyl, n-C16:0) [periplasm] + Phosphate [cytosol]
   Genes: msbA [b0914]

228. Phosphatidylethanolamine transport via ABC system (n-C16:1, periplasm)
   ATP [cytosol] + H2O [cytosol] + Phosphatidylethanolamine (dihexadec-9enoyl, n-C16:1) [cytosol] => ADP [cytosol] + H+ [cytosol] + Phosphatidylethanolamine (dihexadec-9enoyl, n-C16:1) [periplasm] + Phosphate [cytosol]
   Genes: msbA [b0914]

229. Phosphatidylethanolamine transport via ABC system (n-C18:0, periplasm)
   ATP [cytosol] + H2O [cytosol] + Phosphatidylethanolamine (dioctadecanoyl, n-C18:0) [cytosol] => ADP [cytosol] + H+ [cytosol] + Phosphatidylethanolamine (dioctadecanoyl, n-C18:0) [periplasm] + Phosphate [cytosol]
   Genes: msbA [b0914]

230. Phosphatidylethanolamine transport via ABC system (n-C18:1, periplasm)
   ATP [cytosol] + H2O [cytosol] + Phosphatidylethanolamine (dioctadec-11-enoyl, n-C18:1) [cytosol] => ADP [cytosol] + H+ [cytosol] + Phosphatidylethanolamine (dioctadec-11-enoyl, n-C18:1) [periplasm] + Phosphate [cytosol]
   Genes: msbA [b0914]

231. Phosphatidylglycerol transport via ABC system (n-C12:0, periplasm)
   ATP [cytosol] + H2O [cytosol] + Phosphatidylglycerol (didodecanoyl, n-C12:0) [cytosol] => ADP [cytosol] + H+ [cytosol] + Phosphatidylglycerol (didodecanoyl, n-C12:0) [periplasm] + Phosphate [cytosol]
   Genes: msbA [b0914]

232. Phosphatidylglycerol transport via ABC system (n-C14:0, periplasm)
   ATP [cytosol] + H2O [cytosol] + Phosphatidylglycerol (ditetradecanoyl, n-C14:0) [cytosol] => ADP [cytosol] + H+ [cytosol] + Phosphatidylglycerol (ditetradecanoyl, n-C14:0) [periplasm] + Phosphate [cytosol]
   Genes: msbA [b0914]

233. Phosphatidylglycerol transport via ABC system (n-C14:1, periplasm)
   ATP [cytosol] + H2O [cytosol] + Phosphatidylglycerol (ditetradec-7-enoyl, n-C14:1) [cytosol] => ADP [cytosol] + H+ [cytosol] + Phosphatidylglycerol (ditetradec-7-enoyl, n-C14:1) [periplasm] + Phosphate [cytosol]
   Genes: msbA [b0914]

234. Phosphatidylglycerol transport via ABC system (n-C16:0, periplasm)
   ATP [cytosol] + H2O [cytosol] + Phosphatidylglycerol (dihexadecanoyl, n-C16:0) [cytosol] => ADP [cytosol] + H+ [cytosol] + Phosphatidylglycerol (dihexadecanoyl, n-C16:0) [periplasm] + Phosphate [cytosol]
   Genes: msbA [b0914]

235. Phosphatidylglycerol transport via ABC system (n-C16:1, periplasm)
   ATP [cytosol] + H2O [cytosol] + Phosphatidylglycerol (dihexadec-9-enoyl, n-C16:1) [cytosol] => ADP [cytosol] + H+ [cytosol] + Phosphatidylglycerol (dihexadec-9-enoyl, n-C16:1) [periplasm] + Phosphate [cytosol]
   Genes: msbA [b0914]

236. Phosphatidylglycerol transport via ABC system (n-C18:0, periplasm)
   ATP [cytosol] + H2O [cytosol] + Phosphatidylglycerol (dioctadecanoyl, n-C18:0) [cytosol] => ADP [cytosol] + H+ [cytosol] + Phosphatidylglycerol (dioctadecanoyl, n-C18:0) [periplasm] + Phosphate [cytosol]
   Genes: msbA [b0914]

237. Phosphatidylglycerol transport via ABC system (n-C18:1, periplasm)
   ATP [cytosol] + H2O [cytosol] + Phosphatidylglycerol (dioctadec-11-enoyl, n-C18:1) [cytosol] => ADP [cytosol] + H+ [cytosol] + Phosphatidylglycerol (dioctadec-11-enoyl, n-C18:1) [periplasm] + Phosphate [cytosol]
   Genes: msbA [b0914]

238. Phosphatidylglycerophosphate transport via ABC system (n-C12:0, periplasm)
   ATP [cytosol] + H2O [cytosol] + Phosphatidylglycerophosphate (didodecanoyl, n-C12:0) [cytosol] => ADP [cytosol] + H+ [cytosol] + Phosphatidylglycerophosphate (didodecanoyl, n-C12:0) [periplasm] + Phosphate [cytosol]
   Genes: msbA [b0914]

239. Phosphatidylglycerophosphate transport via ABC system (n-C14:0, periplasm)
   ATP [cytosol] + H2O [cytosol] + Phosphatidylglycerophosphate (ditetradecanoyl, n-C14:0) [cytosol] => ADP [cytosol] + H+ [cytosol] + Phosphatidylglycerophosphate (ditetradecanoyl, n-C14:0) [periplasm] + Phosphate [cytosol]
   Genes: msbA [b0914]